Pathway: Base excision repair - Mycobacterium tuberculosis variant bovis BCG Pasteur 1173P2
KEGG pathway mbb03410
Organism: Mycobacterium tuberculosis variant bovis BCG Pasteur 1173P2 (Prokaryotes > Bacteria > Actinomycetota > Mycobacterium)
Derived from the reference map by orthology, which does not show that the pathway is active here.
Class: Genetic Information Processing > Replication and repair

Base excision repair (BER) is the predominant DNA damage repair pathway for the processing of small base lesions, derived from oxidation and alkylation damages. BER is normally defined as DNA repair initiated by lesion-specific DNA glycosylases and completed by either of the two sub-pathways: short-patch BER where only one nucleotide is replaced and long-patch BER where 2-13 nucleotides are replaced. Each sub-pathway of BER relies on the formation of protein complexes that assemble at the site of the DNA lesion and facilitate repair in a coordinated fashion. This process of complex formation appears to provide an increase in specificity and efficiency to the BER pathway, thereby facilitating the maintenance of genome integrity by preventing the accumulation of highly toxic repair intermediates.

Genes
nth (BCG_3732c): Probable endonuclease III nth [K10773; EC 3.2.2.-, 4.2.99.18]
ung (BCG_2997c): Probable uracil-dna glycosylase ung [K03648; EC 3.2.2.27]
mutY (BCG_3654): Putative adenine glycosylase [K03575; EC 3.2.2.31]
BCG_1726: Possible 3-methyladenine DNA glycosylase [K03652; EC 3.2.2.21]
BCG_0998: Possible formamidopyrimidine-DNA glycosylase [K10563; EC 3.2.2.23, 4.2.99.18]
fpg (BCG_2946c): Probable formamidopyrimidine-dna glycosylase fpg [K10563; EC 3.2.2.23, 4.2.99.18]
BCG_2484c: Possible dna glycosylase [K05522; EC 3.2.2.-, 4.2.99.18]
nei_1 (BCG_3326): Probable endonuclease VIII nei [K05522; EC 3.2.2.-, 4.2.99.18]
nei_2 (BCG_3362): Probable endonuclease VIII nei [K05522; EC 3.2.2.-, 4.2.99.18]
alkA (BCG_1378c): Putative ada regulatory protein alkA [K13529; EC 3.2.2.21]
tagA (BCG_1270): Probable DNA-3-methyladenine glycosylase i tagA [K01246; EC 3.2.2.20]
BCG_1317: Conserved hypothetical protein [K21929; EC 3.2.2.27]
xthA (BCG_0466c): Probable exodeoxyribonuclease III protein xthA [K01142; EC 3.1.11.2]
end (BCG_0719): Probable endonuclease IV end [K01151; EC 3.1.21.2]
polA (BCG_1667): DNA polymerase I polA [K02335; EC 2.7.7.7]
ligA (BCG_3036c): Probable dna ligase [nad dependent] ligA [K01972; EC 6.5.1.2]
